Lysine metabolism in an organism or community that the file does not name
Subsystem of SRR9222511.asm1 (Gibbons-Lab/2021_microbiome_course_data), a genome-scale metabolic model of an organism or community that the file does not name. It holds 5 reactions and 3 genes.
The model file names no subsystems; reactions are grouped by the subsystem or pathway that their identifiers have in BiGG, VMH, KEGG or MetaCyc, so a group may be only a fragment of its pathway.

- 5-Aminopentanoate + 2-Oxoglutarate <=> L-Glutamate + 5-Oxopentanoate in the cytosol. 5-aminopentanoate:2-oxoglutarate aminotransferase (EC 2.6.1.48), encoded by k141_2092_47.
- H2O + NAD+ + 5-Oxopentanoate <=> Glutarate + 2 H+ + NADH in the cytosol. Glutarate-semialdehyde:NAD+ oxidoreductase (EC 1.2.1.20), encoded by k141_1124_63.
- ATP + CoA + Glutarate => ADP + Glutaryl-CoA mitochondria + Phosphate in the cytosol. Glutaryl-CoA synthetase (EC 6.2.1.6), no gene assigned.
- S-Glutaryldihydrolipoamide + CoA <=> Dihydrolipoamide + Glutaryl-CoA mitochondria in the cytosol. Glutaryl CoAdihydrolipoamide S succinyltransferase (EC 2.3.1.61), encoded by k141_297_118.
- 2 Oxoadipate + H+ + Lipoamide => S-Glutaryldihydrolipoamide + CO2 in the cytosol. 2 Oxoadipatelipoamde 2 oxidoreductase decarboxylating and acceptor succinylating (EC 1.2.4.2), encoded by k141_297_118.